One subsystem of GCA_036503815.1 (dienerlab/2026_strain_course), a genome-scale metabolic model of an organism or community that the file does not name: 20 reactions and 8 genes.

- H2O + H+ + Adenosine => NH3 + Inosine in the cytosol. Adenosine aminohydrolase (EC 3.5.4.4), encoded by AP027764_1_1219 or AP027764_1_2252. KEGG R01560; MetaNetX MNXR95432.
- Phosphate + Inosine <=> Ribose 1-phosphate + HYXN in the cytosol. inosine:phosphate alpha-D-ribosyltransferase (EC 2.4.2.1), encoded by AP027764_1_1219 or AP027764_1_1406 or AP027764_1_3844. KEGG R01863; MetaNetX MNXR103347.
- PRPP + HYXN => PPi + H+ + IMP in the cytosol. IMP:diphosphate phospho-D-ribosyltransferase (EC 2.4.2.8), encoded by AP027764_1_3570 or AP027764_1_3696. KEGG R01132; MetaNetX MNXR100752.
- Phosphate + Deoxyinosine <=> HYXN + deoxyribose-1-phosphate in the cytosol. Deoxyinosine:orthophosphate ribosyltransferase (EC 2.4.2.2, 2.4.2.4), encoded by AP027764_1_1219 or AP027764_1_1406 or AP027764_1_3844 or AP027764_1_3846. KEGG R02748; MetaNetX MNXR103348.
- Phosphate + Deoxyguanosine <=> Guanine + deoxyribose-1-phosphate in the cytosol. Deoxyguanosine:orthophosphate ribosyltransferase (EC 2.4.2.2, 2.4.2.4), encoded by AP027764_1_1219 or AP027764_1_1406 or AP027764_1_3844 or AP027764_1_3846. KEGG R01969; MetaNetX MNXR103346.
- PRPP + Guanine => PPi + H+ + GMP in the cytosol. GMP:diphosphate 5-phospho-alpha-D-ribosyltransferase (EC 2.4.2.7), encoded by AP027764_1_3341 or AP027764_1_3570 or AP027764_1_3696. KEGG R01229; MetaNetX MNXR100409.
- Phosphate + Guanosine <=> Ribose 1-phosphate + Guanine in the cytosol. guanosine:phosphate alpha-D-ribosyltransferase (EC 2.4.2.1), encoded by AP027764_1_1219 or AP027764_1_1406 or AP027764_1_3844. KEGG R02147; MetaNetX MNXR103345.
- Phosphate + Adenosine <=> Adenine + Ribose 1-phosphate in the cytosol. Adenosine:phosphate alpha-D-ribosyltransferase (EC 2.4.2.1), encoded by AP027764_1_1219 or AP027764_1_1406 or AP027764_1_3844. KEGG R01561; MetaNetX MNXR103343.
- Adenine + PRPP => PPi + H+ + AMP in the cytosol. AMP:diphosphate phospho-D-ribosyltransferase (EC 2.4.2.7), encoded by AP027764_1_3341 or AP027764_1_3570 or AP027764_1_3696. KEGG R00190; MetaNetX MNXR95482.
- Phosphate + Deoxyadenosine <=> Adenine + deoxyribose-1-phosphate in the cytosol. Deoxyadenosine:orthophosphate ribosyltransferase (EC 2.4.2.1), encoded by AP027764_1_1219 or AP027764_1_1406 or AP027764_1_3844. KEGG R02557; MetaNetX MNXR103344.
- Phosphate + Deoxyuridine <=> Uracil + deoxyribose-1-phosphate in the cytosol. deoxyuridine:orthophosphate 2-deoxy-D-ribosyltransferase (EC 2.4.2.2, 2.4.2.4), encoded by AP027764_1_1219 or AP027764_1_1406 or AP027764_1_3844 or AP027764_1_3846. KEGG R02484; MetaNetX MNXR97818.
- Phosphate + Nebularine <=> Ribose 1-phosphate + Purine in the cytosol. purine-nucleoside:phosphate ribosyltransferase (EC 2.4.2.1), encoded by AP027764_1_1219 or AP027764_1_1406 or AP027764_1_3844. KEGG R08368; MetaNetX MNXR103350.
- Phosphate + N-Ribosylnicotinamide => H+ + Ribose 1-phosphate + Nicotinamide in the cytosol. N-Ribosylnicotinamide:orthophosphate ribosyltransferase (EC 2.4.2.1), encoded by AP027764_1_1219 or AP027764_1_1406 or AP027764_1_3844. KEGG R02294; MetaNetX MNXR103048.
- Phosphate + Nicotinate D-ribonucleoside => H+ + Ribose 1-phosphate + Niacin in the cytosol. Nicotinate D-ribonucleoside:orthophosphate ribosyltransferase (EC 2.4.2.1), encoded by AP027764_1_1219 or AP027764_1_1406 or AP027764_1_3844. KEGG R02295; MetaNetX MNXR102011.
- Phosphate + Xanthosine => Ribose 1-phosphate + XAN in the cytosol. Xanthosine:orthophosphate ribosyltransferase (EC 2.4.2.1), encoded by AP027764_1_1219 or AP027764_1_1406 or AP027764_1_3844. KEGG R02297; MetaNetX MNXR103349.
- PRPP + XAN => PPi + H+ + XMP in the cytosol. XMP:pyrophosphate phosphoribosyltransferase (EC 2.4.2.8), encoded by AP027764_1_3570 or AP027764_1_3696. KEGG R02142; MetaNetX MNXR105243.
- H2O + H+ + Deoxyadenosine => NH3 + Deoxyinosine in the cytosol. Deoxyadenosine aminohydrolase (EC 3.5.4.4), encoded by AP027764_1_1219 or AP027764_1_2252. KEGG R02556; MetaNetX MNXR97076.
- PRPP + Mercaptopurine <=> PPi + 6-Thioinosine 5'-monophosphate in the cytosol. 6-thioinosine 5'-monophosphate:diphosphate phospho-D-ribosyltransferase (EC 2.4.2.8), encoded by AP027764_1_3570 or AP027764_1_3696. KEGG R08237; MetaNetX MNXR95099.
- PRPP + 6-Methylmercaptopurine => PPi + 6-Methylthioinosine-5'-monophosphate in the cytosol. 6-methylthiopurine 5'-monophosphate ribonucleotide:diphosphate phospho-D-ribosyltransferase (EC 2.4.2.8), encoded by AP027764_1_3570 or AP027764_1_3696. KEGG R08238; MetaNetX MNXR111796.
- PRPP + Thioguanine <=> PPi + 6-Thioguanosine monophosphate in the cytosol. 6-thioguanosine monophosphate:diphosphate phospho-D-ribosyltransferase (EC 2.4.2.8), encoded by AP027764_1_3570 or AP027764_1_3696. KEGG R08245; MetaNetX MNXR104799.

Genes: AP027764_1_3341, AP027764_1_3570, AP027764_1_3696, AP027764_1_1219, AP027764_1_2252, AP027764_1_1406, AP027764_1_3844, AP027764_1_3846

Subsystem: adenine and adenosine salvage III